One subsystem of Rhodobacter sphaeroides ATCC 17029 (jmcamza/biotech-strains-gems), a genome-scale metabolic model of Cereibacter sphaeroides ATCC 17029: 3 reactions and 3 genes.
The model file names no subsystems; reactions are grouped by the subsystem or pathway that their identifiers have in BiGG, VMH, KEGG or MetaCyc, so a group may be only a fragment of its pathway.

1. Adenosine 5'-phosphosulfate reductase;, EC 1.8.4.10
   Adenosine 5'-phosphosulfate + Reduced thioredoxin -> AMP + 2 H+ + Sulfite + Oxidized thioredoxin  (cytosol)
   Genes: WP_009563863.1

2. Sulfite reductase (NADPH2), EC 1.8.1.2
   5 H+ + 3 Nicotinamide adenine dinucleotide phosphate - reduced + Sulfite -> 3 H2O + Hydrogen sulfide + 3 Nicotinamide adenine dinucleotide phosphate  (cytosol)
   Genes: WP_011840455.1 and WP_011842451.1

3. Thiosulfate Reductase, EC 2.8.1.3
   2 Reduced glutathione + Thiosulfate <-> Oxidized glutathione + Hydrogen sulfide + Sulfite  (cytosol)

Genes: WP_009563863.1, WP_011840455.1, WP_011842451.1

Subsystem: Sulfur metabolism